One subsystem of Citrobacter koseri ATCC BAA-895 (cgj-tang/MAMBO_MCMC_run), a genome-scale metabolic model of Citrobacter koseri: 15 reactions and 9 genes.
The model file names no subsystems; reactions are grouped by the subsystem or pathway that their identifiers have in BiGG, VMH, KEGG or MetaCyc, so a group may be only a fragment of its pathway.

reaction | equation | compartment | EC | gene rule | PMID
Hydrolysis of L-alanyl-L-aspartate | L-alanyl-L-aspartate + H2O <=> L-alanine + L-aspartate(1-) | cytosol | 3.4.11.23 | 6666666.58943.peg.221 or 6666666.58943.peg.355 or 6666666.58943.peg.2557 or 6666666.58943.peg.265 or 6666666.58943.peg.1960 or 6666666.58943.peg.1833 or 6666666.58943.peg.2757 or 6666666.58943.peg.3055 or 6666666.58943.peg.255 | -
Hydrolysis of L-alanyl-L-glutamine | L-alanyl-L-glutamine + H2O <=> L-alanine + L-glutamine | cytosol | 3.4.11.23 | 6666666.58943.peg.221 or 6666666.58943.peg.355 or 6666666.58943.peg.2557 or 6666666.58943.peg.265 or 6666666.58943.peg.1960 or 6666666.58943.peg.1833 or 6666666.58943.peg.2757 or 6666666.58943.peg.3055 or 6666666.58943.peg.255 | -
Hydrolysis of L-alanyl-L-glutamate | L-alanyl-L-glutamate + H2O <=> L-alanine + L-glutamate(1-) | cytosol | 3.4.11.23 | 6666666.58943.peg.221 or 6666666.58943.peg.355 or 6666666.58943.peg.2557 or 6666666.58943.peg.265 or 6666666.58943.peg.1960 or 6666666.58943.peg.1833 or 6666666.58943.peg.2757 or 6666666.58943.peg.3055 or 6666666.58943.peg.255 | -
Hydrolysis of L-alanylglycine | L-alanylglycine + H2O <=> L-alanine + Glycine | cytosol | 3.4.11.23 | 6666666.58943.peg.221 or 6666666.58943.peg.355 or 6666666.58943.peg.2557 or 6666666.58943.peg.265 or 6666666.58943.peg.1960 or 6666666.58943.peg.1833 or 6666666.58943.peg.2757 or 6666666.58943.peg.3055 or 6666666.58943.peg.255 | -
Hydrolysis of L-alanyl-L-histidine | L-alanyl-L-histidine + H2O <=> L-alanine + L-histidine | cytosol | 3.4.11.23 | 6666666.58943.peg.221 or 6666666.58943.peg.355 or 6666666.58943.peg.2557 or 6666666.58943.peg.265 or 6666666.58943.peg.1960 or 6666666.58943.peg.1833 or 6666666.58943.peg.2757 or 6666666.58943.peg.3055 or 6666666.58943.peg.255 | -
Hydrolysis of L-alanyl-L-leucine | L-alanyl-L-leucine + H2O <=> L-alanine + L-leucine | cytosol | 3.4.11.23 | 6666666.58943.peg.221 or 6666666.58943.peg.355 or 6666666.58943.peg.2557 or 6666666.58943.peg.265 or 6666666.58943.peg.1960 or 6666666.58943.peg.1833 or 6666666.58943.peg.2757 or 6666666.58943.peg.3055 or 6666666.58943.peg.255 | -
Hydrolysis of L-alanyl-L-threonine | L-alanyl-L-threonine + H2O <=> L-alanine + L-threonine | cytosol | 3.4.11.23 | 6666666.58943.peg.221 or 6666666.58943.peg.355 or 6666666.58943.peg.2557 or 6666666.58943.peg.265 or 6666666.58943.peg.1960 or 6666666.58943.peg.1833 or 6666666.58943.peg.2757 or 6666666.58943.peg.3055 or 6666666.58943.peg.255 | -
Hydrolysis of L-methionyl-L-alanine | H2O + L-methionyl-L-alanine <=> L-alanine + L-methionine | cytosol | 3.4.11.23 | 6666666.58943.peg.355 or 6666666.58943.peg.221 or 6666666.58943.peg.2757 or 6666666.58943.peg.3055 or 6666666.58943.peg.255 or 6666666.58943.peg.2557 or 6666666.58943.peg.1833 or 6666666.58943.peg.265 or 6666666.58943.peg.1960 | -
Hydrolysis of Glycyl-L-methionine | Glycyl-L-methionine + H2O <=> Glycine + L-methionine | cytosol | 3.4.11.23 | 6666666.58943.peg.221 or 6666666.58943.peg.355 or 6666666.58943.peg.2557 or 6666666.58943.peg.265 or 6666666.58943.peg.1960 or 6666666.58943.peg.1833 or 6666666.58943.peg.2757 or 6666666.58943.peg.3055 or 6666666.58943.peg.255 | -
Hydrolysis of Glycyl-L-asparagine | Glycyl-L-asparagine + H2O <=> L-asparagine + Glycine | cytosol | 3.4.11.23 | 6666666.58943.peg.221 or 6666666.58943.peg.355 or 6666666.58943.peg.2557 or 6666666.58943.peg.265 or 6666666.58943.peg.1960 or 6666666.58943.peg.1833 or 6666666.58943.peg.2757 or 6666666.58943.peg.3055 or 6666666.58943.peg.255 | -
Hydrolysis of Glycyl-L-aspartate | Glycyl-L-aspartate + H2O <=> L-aspartate(1-) + Glycine | cytosol | 3.4.11.23 | 6666666.58943.peg.221 or 6666666.58943.peg.355 or 6666666.58943.peg.2557 or 6666666.58943.peg.265 or 6666666.58943.peg.1960 or 6666666.58943.peg.1833 or 6666666.58943.peg.2757 or 6666666.58943.peg.3055 or 6666666.58943.peg.255 | -
Hydrolysis of Glycyl-L-glutamine | Glycyl-L-glutamine + H2O <=> L-glutamine + Glycine | cytosol | 3.4.11.23 | 6666666.58943.peg.221 or 6666666.58943.peg.355 or 6666666.58943.peg.2557 or 6666666.58943.peg.265 or 6666666.58943.peg.1960 or 6666666.58943.peg.1833 or 6666666.58943.peg.2757 or 6666666.58943.peg.3055 or 6666666.58943.peg.255 | -
Hydrolysis of Glycyl-L-glutamate | Glycyl-L-glutamate + H2O <=> L-glutamate(1-) + Glycine | cytosol | 3.4.11.23 | 6666666.58943.peg.221 or 6666666.58943.peg.355 or 6666666.58943.peg.2557 or 6666666.58943.peg.265 or 6666666.58943.peg.1960 or 6666666.58943.peg.1833 or 6666666.58943.peg.2757 or 6666666.58943.peg.3055 or 6666666.58943.peg.255 | -
Hydrolysis of Glycyl-L-tyrosine | Glycyl-L-tyrosine + H2O <=> Glycine + L-tyrosine | cytosol | 3.4.11.23 | 6666666.58943.peg.221 or 6666666.58943.peg.355 or 6666666.58943.peg.2557 or 6666666.58943.peg.265 or 6666666.58943.peg.1960 or 6666666.58943.peg.1833 or 6666666.58943.peg.2757 or 6666666.58943.peg.3055 or 6666666.58943.peg.255 | -
Gly-Cys aminopeptidase | Gly-Cys + H2O => L-cysteine + Glycine | cytosol | - | 6666666.58943.peg.221 or 6666666.58943.peg.355 or 6666666.58943.peg.2557 or 6666666.58943.peg.265 or 6666666.58943.peg.1960 or 6666666.58943.peg.1833 or 6666666.58943.peg.2757 or 6666666.58943.peg.3055 or 6666666.58943.peg.255 | -

Genes: 6666666.58943.peg.221, 6666666.58943.peg.355, 6666666.58943.peg.2557, 6666666.58943.peg.265, 6666666.58943.peg.1960, 6666666.58943.peg.1833, 6666666.58943.peg.2757, 6666666.58943.peg.3055, 6666666.58943.peg.255

Subsystem: Peptide metabolism